One subsystem of KBase model GCF_000020145.1, a genome-scale metabolic model of Elusimicrobium minutum Pei191: 3 reactions and 4 genes.
The model file names no subsystems; reactions are grouped by the subsystem or pathway that their identifiers have in BiGG, VMH, KEGG or MetaCyc, so a group may be only a fragment of its pathway.

- NADH + H+ + Butanal <=> NAD + n-Butanol in the cytosol. rxn02527 (EC 1.1.1.-), encoded by EMIN_RS02435.
- ATP + CoA + Acetoacetate => PPi + AMP + H+ + Acetoacetyl-CoA in the cytosol. Acetoacetate:CoA ligase (AMP-forming) (EC 6.2.1.16), encoded by EMIN_RS05175 and EMIN_RS06295.
- ATP + Butyrate <=> ADP + Butanoylphosphate in the cytosol. ATP:butanoate 1-phosphotransferase (EC 2.7.2.7), encoded by EMIN_RS06955.

Subsystem: Butanoate metabolism